A KEGG organism pathway
Organism: Lodderomyces elongisporus (Eukaryotes > Fungi > Ascomycetes > Pichiomycetes) (part 2 of 8)
Genes are placed on KEGG's reference pathway by orthology. The organism may not use every step.

[Reaction sequence 8 (genes listed for only part of it)]
4. 5'-Phosphoribosyl-N-formylglycinamide <=> 2-(Formamido)-N1-(5'-phosphoribosyl)acetamidine. ATP + 5'-Phosphoribosyl-N-formylglycinamide + L-Glutamine + H2O <=> ADP + Orthophosphate + 2-(Formamido)-N1-(5'-phosphoribosyl)acetamidine + L-Glutamate (R04463, EC 6.3.5.3). Catalysed by phosphoribosylformylglycinamidine synthase: ADE6 (PVL30_002752).
5. 2-(Formamido)-N1-(5'-phosphoribosyl)acetamidine <=> Aminoimidazole ribotide. ATP + 2-(Formamido)-N1-(5'-phosphoribosyl)acetamidine <=> ADP + Orthophosphate + Aminoimidazole ribotide (R04208, EC 6.3.3.1). Catalysed by phosphoribosylamine--glycine ligase / phosphoribosylformylglycinamidine cyclo-ligase: PUR25.
6. Aminoimidazole ribotide <=> 5-Carboxyamino-1-(5-phospho-D-ribosyl)imidazole. Reaction R07404. No gene is listed for this step.
7. 5-Carboxyamino-1-(5-phospho-D-ribosyl)imidazole <=> 1-(5-Phospho-D-ribosyl)-5-amino-4-imidazolecarboxylate. Reaction R07405. No gene is listed for this step.
  Alternative to steps 6-7: Aminoimidazole ribotide <=> 1-(5-Phospho-D-ribosyl)-5-amino-4-imidazolecarboxylate. 1-(5-Phospho-D-ribosyl)-5-amino-4-imidazolecarboxylate <=> Aminoimidazole ribotide + CO2 (R04209, EC 4.1.1.21). Catalysed by phosphoribosylaminoimidazole carboxylase: ADE2 (PVL30_003512).
8. 1-(5-Phospho-D-ribosyl)-5-amino-4-imidazolecarboxylate <=> 1-(5'-Phosphoribosyl)-5-amino-4-(N-succinocarboxamide)-imidazole. ATP + 1-(5-Phospho-D-ribosyl)-5-amino-4-imidazolecarboxylate + L-Aspartate <=> ADP + Orthophosphate + 1-(5'-Phosphoribosyl)-5-amino-4-(N-succinocarboxamide)-imidazole (R04591, EC 6.3.2.6). Catalysed by phosphoribosylaminoimidazole-succinocarboxamide synthase: ADE1 (PVL30_004453).
9. 1-(5'-Phosphoribosyl)-5-amino-4-(N-succinocarboxamide)-imidazole <=> 1-(5'-Phosphoribosyl)-5-amino-4-imidazolecarboxamide. 1-(5'-Phosphoribosyl)-5-amino-4-(N-succinocarboxamide)-imidazole <=> Fumarate + 1-(5'-Phosphoribosyl)-5-amino-4-imidazolecarboxamide (R04559, EC 4.3.2.2). Catalysed by adenylosuccinate lyase: ADE13 (PVL30_002700).
10. 1-(5'-Phosphoribosyl)-5-amino-4-imidazolecarboxamide <=> 1-(5'-Phosphoribosyl)-5-formamido-4-imidazolecarboxamide. 10-Formyltetrahydrofolate + 1-(5'-Phosphoribosyl)-5-amino-4-imidazolecarboxamide <=> Tetrahydrofolate + 1-(5'-Phosphoribosyl)-5-formamido-4-imidazolecarboxamide (R04560, EC 2.1.2.3). Catalysed by phosphoribosylaminoimidazolecarboxamide formyltransferase / IMP cyclohydrolase: ADE17 (PVL30_002851).
11. 1-(5'-Phosphoribosyl)-5-formamido-4-imidazolecarboxamide <=> IMP. IMP + H2O <=> 1-(5'-Phosphoribosyl)-5-formamido-4-imidazolecarboxamide (R01127, EC 3.5.4.10). Catalysed by phosphoribosylaminoimidazolecarboxamide formyltransferase / IMP cyclohydrolase: ADE17.

[Reaction sequence 9]
1. alpha-D-Glucose <=> alpha-D-Glucose 6-phosphate. ATP + alpha-D-Glucose <=> ADP + alpha-D-Glucose 6-phosphate (R01786, EC 2.7.1.1). Catalysed by hexokinase: HXK2 (PVL30_002616), GLK1 (PVL30_002803), NAG5 (PVL30_003153).
2. alpha-D-Glucose 6-phosphate <=> D-Fructose 6-phosphate. Reaction R13199 (PGI1), as in step 9 of reaction sequence 4.
3. D-Fructose 6-phosphate <=> D-Fructose 1,6-bisphosphate. ATP + D-Fructose 6-phosphate <=> ADP + D-Fructose 1,6-bisphosphate (R00756, EC 2.7.1.11). Catalysed by 6-phosphofructokinase 1: PFK1 (PVL30_004863), PFK2 (PVL30_005194).
4. D-Fructose 1,6-bisphosphate <=> Glycerone phosphate + D-Glyceraldehyde 3-phosphate (R01068, EC 4.1.2.13). Catalysed by fructose-bisphosphate aldolase, class II: FBA1 (PVL30_004063).
5. Glycerone phosphate <=> D-Glyceraldehyde 3-phosphate. D-Glyceraldehyde 3-phosphate <=> Glycerone phosphate (R01015, EC 5.3.1.1). Catalysed by triosephosphate isomerase (TIM): TPI1 (PVL30_003767).
6. D-Glyceraldehyde 3-phosphate <=> 3-Phospho-D-glyceroyl phosphate. D-Glyceraldehyde 3-phosphate + Orthophosphate + NAD+ <=> 3-Phospho-D-glyceroyl phosphate + NADH + H+ (R01061, EC 1.2.1.12). Catalysed by glyceraldehyde 3-phosphate dehydrogenase (phosphorylating): TDH1 (PVL30_003840).
7. 3-Phospho-D-glyceroyl phosphate <=> 3-Phospho-D-glycerate. ATP + 3-Phospho-D-glycerate <=> ADP + 3-Phospho-D-glyceroyl phosphate (R01512, EC 2.7.2.3). Catalysed by phosphoglycerate kinase: PGK1 (PVL30_005435).
8. 3-Phospho-D-glycerate <=> 2-Phospho-D-glycerate. 2-Phospho-D-glycerate <=> 3-Phospho-D-glycerate (R01518, EC 5.4.2.11). Catalysed by 2,3-bisphosphoglycerate-dependent phosphoglycerate mutase: GPM1 (PVL30_001285), GPM2 (PVL30_001645).
9. 2-Phospho-D-glycerate <=> Phosphoenolpyruvate. 2-Phospho-D-glycerate <=> Phosphoenolpyruvate + H2O (R00658, EC 4.2.1.11). Catalysed by enolase 1/2/3: ENO1 (PVL30_000621).
10. Phosphoenolpyruvate <=> Pyruvate. ATP + Pyruvate <=> ADP + Phosphoenolpyruvate (R00200, EC 2.7.1.40). Catalysed by pyruvate kinase: CDC19 (PVL30_000749).

[Reaction sequence 10 (genes listed for only part of it)]
1. L-Aspartate <=> 4-Phospho-L-aspartate. ATP + L-Aspartate <=> ADP + 4-Phospho-L-aspartate (R00480, EC 2.7.2.4). Catalysed by aspartate kinase: HOM3 (PVL30_004400).
2. 4-Phospho-L-aspartate <=> L-Aspartate 4-semialdehyde. L-Aspartate 4-semialdehyde + Orthophosphate + NADP+ <=> 4-Phospho-L-aspartate + NADPH + H+ (R02291, EC 1.2.1.11). Catalysed by aspartate-semialdehyde dehydrogenase: HOM2 (PVL30_000722).
3. L-Aspartate 4-semialdehyde <=> L-Homoserine. L-Homoserine + NAD+ <=> L-Aspartate 4-semialdehyde + NADH + H+ (R01773, EC 1.1.1.3). Catalysed by homoserine dehydrogenase: HOM6 (PVL30_001573). Alternatively: L-Homoserine + NADP+ <=> L-Aspartate 4-semialdehyde + NADPH + H+ (R01775, EC 1.1.1.3). Catalysed by homoserine dehydrogenase: HOM6.
4. L-Homoserine <=> O-Succinyl-L-homoserine. Succinyl-CoA + L-Homoserine <=> CoA + O-Succinyl-L-homoserine (R01777, EC 2.3.1.46). Catalysed by homoserine O-acetyltransferase/O-succinyltransferase: MET2_1 (PVL30_000079).
5. O-Succinyl-L-homoserine <=> L-Cystathionine. O-Succinyl-L-homoserine + L-Cysteine <=> L-Cystathionine + Succinate (R03260, EC 2.5.1.48). Catalysed by cystathionine gamma-synthase: STR2 (PVL30_001306).
6. From the product of step 3: L-Homoserine <=> O-Phospho-L-homoserine. ATP + L-Homoserine <=> ADP + O-Phospho-L-homoserine (R01771, EC 2.7.1.39). Catalysed by homoserine kinase: THR1 (PVL30_004567).
7. O-Phospho-L-homoserine <=> L-Cystathionine. Reaction R13363. No gene is listed for this step.
8. L-Cystathionine <=> L-Homocysteine. L-Cystathionine + H2O <=> L-Homocysteine + Ammonia + Pyruvate (R01286, EC 4.4.1.13). Catalysed by cysteine-S-conjugate beta-lyase: MET2_2 (PVL30_001172).
9. L-Homocysteine <=> L-Methionine. 5-Methyltetrahydropteroyltri-L-glutamate + L-Homocysteine <=> Tetrahydropteroyltri-L-glutamate + L-Methionine (R04405, EC 2.1.1.14). Catalysed by 5-methyltetrahydropteroyltriglutamate--homocysteine methyltransferase: MET6 (PVL30_000195).

[Reaction sequence 11]
1. ADP <=> dADP. dADP + Thioredoxin disulfide + H2O <=> Thioredoxin + ADP (R02017, EC 1.17.4.1). Catalysed by ribonucleoside-diphosphate reductase subunit M1: RNR1 (PVL30_001273), PVL30_002779; ribonucleoside-diphosphate reductase subunit M2: RNR2 (PVL30_001063).
2. dADP <=> dATP. ATP + dADP <=> ADP + dATP (R01137, EC 2.7.4.6). Catalysed by nucleoside-diphosphate kinase: NDK1 (PVL30_004943).
3. New starting compound: GDP <=> dGDP. dGDP + Thioredoxin disulfide + H2O <=> GDP + Thioredoxin (R02019, EC 1.17.4.1). Catalysed by ribonucleoside-diphosphate reductase subunit M1: RNR1, PVL30_002779; ribonucleoside-diphosphate reductase subunit M2: RNR2.
4. dGDP <=> dGTP. ATP + dGDP <=> ADP + dGTP (R01857, EC 2.7.4.6). Catalysed by nucleoside-diphosphate kinase: NDK1.
5. New starting compound: CDP <=> dCDP. dCDP + Thioredoxin disulfide + H2O <=> Thioredoxin + CDP (R02024, EC 1.17.4.1). Catalysed by ribonucleoside-diphosphate reductase subunit M1: RNR1, PVL30_002779; ribonucleoside-diphosphate reductase subunit M2: RNR2.
6. dCDP <=> dCTP. ATP + dCDP <=> ADP + dCTP (R02326, EC 2.7.4.6). Catalysed by nucleoside-diphosphate kinase: NDK1.
7. New starting compound: UDP <=> dUDP. dUDP + Thioredoxin disulfide + H2O <=> Thioredoxin + UDP (R02018, EC 1.17.4.1). Catalysed by ribonucleoside-diphosphate reductase subunit M1: RNR1, PVL30_002779; ribonucleoside-diphosphate reductase subunit M2: RNR2.
8. dUDP <=> dUTP. ATP + dUDP <=> ADP + dUTP (R02331, EC 2.7.4.6). Catalysed by nucleoside-diphosphate kinase: NDK1.

[Reaction sequence 12 (genes listed for only part of it)]
1. L-Methionine <=> S-Adenosyl-L-methionine. Orthophosphate + Diphosphate + S-Adenosyl-L-methionine <=> ATP + L-Methionine + H2O (R00177, EC 2.5.1.6). Catalysed by S-adenosylmethionine synthetase: SAM1 (PVL30_000864).
2. S-Adenosyl-L-methionine <=> S-Adenosylmethioninamine. S-Adenosyl-L-methionine + H+ <=> S-Adenosylmethioninamine + CO2 (R00178, EC 4.1.1.50). Catalysed by S-adenosylmethionine decarboxylase: SPE2 (PVL30_004555).
3. S-Adenosylmethioninamine <=> 5'-Methylthioadenosine. S-Adenosylmethioninamine + Putrescine <=> 5'-Methylthioadenosine + Spermidine (R01920, EC 2.5.1.16). Catalysed by spermidine synthase: SPE3 (PVL30_003264).
4. 5'-Methylthioadenosine <=> 5-Methylthio-D-ribose. Reaction R01401. No gene is listed for this step.
5. 5-Methylthio-D-ribose <=> S-Methyl-5-thio-D-ribose 1-phosphate. Reaction R04143. No gene is listed for this step.
  Alternative to steps 4-5: 5'-Methylthioadenosine <=> S-Methyl-5-thio-D-ribose 1-phosphate. 5'-Methylthioadenosine + Orthophosphate <=> Adenine + S-Methyl-5-thio-D-ribose 1-phosphate (R01402, EC 2.4.2.28). Catalysed by 5'-methylthioadenosine phosphorylase: MEU1 (PVL30_002265).
6. S-Methyl-5-thio-D-ribose 1-phosphate <=> S-Methyl-5-thio-D-ribulose 1-phosphate (R04420, EC 5.3.1.23). Catalysed by methylthioribose-1-phosphate isomerase: MRI1 (PVL30_001128).
7. S-Methyl-5-thio-D-ribulose 1-phosphate <=> 2,3-Diketo-5-methylthiopentyl-1-phosphate. S-Methyl-5-thio-D-ribulose 1-phosphate <=> 2,3-Diketo-5-methylthiopentyl-1-phosphate + H2O (R07392, EC 4.2.1.109). Catalysed by methylthioribulose-1-phosphate dehydratase: MDE1 (PVL30_004946).
8. 2,3-Diketo-5-methylthiopentyl-1-phosphate <=> 2-Hydroxy-3-keto-5-methylthiopentenyl-1-phosphate. Reaction R07393. No gene is listed for this step.
9. 2-Hydroxy-3-keto-5-methylthiopentenyl-1-phosphate <=> 1,2-Dihydroxy-5-(methylthio)pent-1-en-3-one. Reaction R07394. No gene is listed for this step.
  Alternative to steps 8-9: 2,3-Diketo-5-methylthiopentyl-1-phosphate <=> 1,2-Dihydroxy-5-(methylthio)pent-1-en-3-one. 2,3-Diketo-5-methylthiopentyl-1-phosphate + H2O <=> 1,2-Dihydroxy-5-(methylthio)pent-1-en-3-one + Orthophosphate (R07395, EC 3.1.3.77). Catalysed by enolase-phosphatase E1: UTR4 (PVL30_000908).
10. 1,2-Dihydroxy-5-(methylthio)pent-1-en-3-one <=> 4-Methylthio-2-oxobutanoic acid. 1,2-Dihydroxy-5-(methylthio)pent-1-en-3-one + Oxygen <=> 4-Methylthio-2-oxobutanoic acid + Formate (R07364, EC 1.13.11.54). Catalysed by 1,2-dihydroxy-3-keto-5-methylthiopentene dioxygenase: ADI1 (PVL30_000753).
11. 4-Methylthio-2-oxobutanoic acid => L-Methionine. Reaction R07396 or R12507. No gene is listed for this step.

[Reaction sequence 13]
1. Oxaloacetate <=> Phosphoenolpyruvate. ATP + Oxaloacetate <=> ADP + Phosphoenolpyruvate + CO2 (R00341, EC 4.1.1.49). Catalysed by phosphoenolpyruvate carboxykinase (ATP): PCK1 (PVL30_000053).
2. Phosphoenolpyruvate <=> 2-Phospho-D-glycerate. Reaction R00658 (ENO1), as in step 9 of reaction sequence 9.
3. 2-Phospho-D-glycerate <=> 3-Phospho-D-glycerate. Reaction R01518 (GPM1, GPM2), as in step 8 of reaction sequence 9.
4. 3-Phospho-D-glycerate <=> 3-Phospho-D-glyceroyl phosphate. Reaction R01512 (PGK1), as in step 7 of reaction sequence 9.
5. 3-Phospho-D-glyceroyl phosphate <=> D-Glyceraldehyde 3-phosphate. Reaction R01061 (TDH1), as in step 6 of reaction sequence 9.
6. D-Glyceraldehyde 3-phosphate <=> Glycerone phosphate. Reaction R01015 (TPI1), as in step 5 of reaction sequence 9.
7. Glycerone phosphate + D-Glyceraldehyde 3-phosphate <=> D-Fructose 1,6-bisphosphate. Reaction R01068 (FBA1), as in step 4 of reaction sequence 9.
8. D-Fructose 1,6-bisphosphate <=> D-Fructose 6-phosphate. D-Fructose 1,6-bisphosphate + H2O <=> D-Fructose 6-phosphate + Orthophosphate (R00762, EC 3.1.3.11). Catalysed by fructose-1,6-bisphosphatase I: FBP1 (PVL30_003782).

[Reaction sequence 14]
1. Glycine <=> 5-Aminolevulinate. Succinyl-CoA + Glycine <=> 5-Aminolevulinate + CoA + CO2 (R00830, EC 2.3.1.37). Catalysed by 5-aminolevulinate synthase: HEM1 (PVL30_000116).
2. 5-Aminolevulinate <=> Porphobilinogen. 2 5-Aminolevulinate <=> Porphobilinogen + 2 H2O (R00036, EC 4.2.1.24). Catalysed by porphobilinogen synthase: HEM2 (PVL30_001281).
3. Porphobilinogen <=> Hydroxymethylbilane. 4 Porphobilinogen + H2O <=> Hydroxymethylbilane + 4 Ammonia (R00084, EC 2.5.1.61). Catalysed by hydroxymethylbilane synthase: HEM3 (PVL30_003474).
4. Hydroxymethylbilane <=> Uroporphyrinogen III. Hydroxymethylbilane <=> Uroporphyrinogen III + H2O (R03165, EC 4.2.1.75). Catalysed by uroporphyrinogen-III synthase: HEM4 (PVL30_003329).
5. Uroporphyrinogen III <=> Coproporphyrinogen III. Uroporphyrinogen III <=> Coproporphyrinogen III + 4 CO2 (R03197, EC 4.1.1.37). Catalysed by uroporphyrinogen decarboxylase: HEM12 (PVL30_003463).
6. Coproporphyrinogen III <=> Protoporphyrinogen IX. Coproporphyrinogen III + Oxygen <=> Protoporphyrinogen IX + 2 CO2 + 2 H2O (R03220, EC 1.3.3.3). Catalysed by coproporphyrinogen III oxidase: HEM13 (PVL30_001974).
7. Protoporphyrinogen IX <=> Protoporphyrin. Protoporphyrinogen IX + 3 Oxygen <=> Protoporphyrin + 3 Hydrogen peroxide (R03222, EC 1.3.3.4). Catalysed by protoporphyrinogen/coproporphyrinogen III oxidase: HEM14 (PVL30_000364).
8. Protoporphyrin <=> Heme. Protoporphyrin + Fe2+ <=> Heme + 2 H+ (R00310, EC 4.98.1.1). Catalysed by protoporphyrin/coproporphyrin ferrochelatase: HEM15 (PVL30_003313).

[Reaction sequence 15]
1. Phosphoenolpyruvate + D-Erythrose 4-phosphate <=> 2-Dehydro-3-deoxy-D-arabino-heptonate 7-phosphate. Phosphoenolpyruvate + D-Erythrose 4-phosphate + H2O <=> 2-Dehydro-3-deoxy-D-arabino-heptonate 7-phosphate + Orthophosphate (R01826, EC 2.5.1.54). Catalysed by 3-deoxy-7-phosphoheptulonate synthase: ARO3 (PVL30_001082), ARO4 (PVL30_001734).
2. 2-Dehydro-3-deoxy-D-arabino-heptonate 7-phosphate <=> 3-Dehydroquinate. 2-Dehydro-3-deoxy-D-arabino-heptonate 7-phosphate <=> 3-Dehydroquinate + Orthophosphate (R03083, EC 4.2.3.4). Catalysed by pentafunctional AROM polypeptide: ARO1 (PVL30_003884).
3. 3-Dehydroquinate <=> 3-Dehydroshikimate. 3-Dehydroquinate <=> 3-Dehydroshikimate + H2O (R03084, EC 4.2.1.10). Catalysed by pentafunctional AROM polypeptide: ARO1.
4. 3-Dehydroshikimate <=> Shikimate. Shikimate + NADP+ <=> 3-Dehydroshikimate + NADPH + H+ (R02413, EC 1.1.1.25). Catalysed by pentafunctional AROM polypeptide: ARO1.
5. Shikimate <=> Shikimate 3-phosphate. ATP + Shikimate <=> ADP + Shikimate 3-phosphate (R02412, EC 2.7.1.71). Catalysed by pentafunctional AROM polypeptide: ARO1.
6. Shikimate 3-phosphate <=> 5-O-(1-Carboxyvinyl)-3-phosphoshikimate. Phosphoenolpyruvate + Shikimate 3-phosphate <=> Orthophosphate + 5-O-(1-Carboxyvinyl)-3-phosphoshikimate (R03460, EC 2.5.1.19). Catalysed by pentafunctional AROM polypeptide: ARO1.
7. 5-O-(1-Carboxyvinyl)-3-phosphoshikimate <=> Chorismate. 5-O-(1-Carboxyvinyl)-3-phosphoshikimate <=> Chorismate + Orthophosphate (R01714, EC 4.2.3.5). Catalysed by chorismate synthase: ARO2 (PVL30_002562).

[Reaction sequence 16 (genes listed for only part of it)]
1. 4-Hydroxybenzoate + all-trans-Polyprenyl diphosphate <=> 4-Hydroxy-3-polyprenylbenzoate. all-trans-Polyprenyl diphosphate + 4-Hydroxybenzoate <=> 4-Hydroxy-3-polyprenylbenzoate + Diphosphate (R05000, EC 2.5.1.39). Catalysed by 4-hydroxybenzoate polyprenyltransferase: COQ2 (PVL30_002336).
2. 4-Hydroxy-3-polyprenylbenzoate <=> 3,4-Dihydroxy-5-polyprenylbenzoate. 4-Hydroxy-3-polyprenylbenzoate + 2 Reduced [2Fe-2S] ferredoxin + Oxygen + 2 H+ <=> 3,4-Dihydroxy-5-polyprenylbenzoate + 2 Oxidized [2Fe-2S] ferredoxin + H2O (R08770, EC 1.14.15.45). Catalysed by 4-hydroxy-3-polyprenylbenzoate 5-hydroxylase / 2-methoxy-6-polyprenylphenol 4-hydroxylase: COQ6 (PVL30_001527).
3. 3,4-Dihydroxy-5-polyprenylbenzoate <=> 3-Methoxy-4-hydroxy-5-polyprenylbenzoate. 3,4-Dihydroxy-5-polyprenylbenzoate + S-Adenosyl-L-methionine <=> 3-Methoxy-4-hydroxy-5-polyprenylbenzoate + S-Adenosyl-L-homocysteine (R08771, EC 2.1.1.114). Catalysed by polyprenyldihydroxybenzoate methyltransferase / 3-demethylubiquinol 3-O-methyltransferase: COQ3 (PVL30_005500).
4. 3-Methoxy-4-hydroxy-5-polyprenylbenzoate <=> 2-Polyprenyl-6-methoxyphenol. 3-Methoxy-4-hydroxy-5-polyprenylbenzoate <=> 2-Polyprenyl-6-methoxyphenol + CO2 (R08772, EC 4.1.1.130). Catalysed by 4-hydroxy-3-methoxy-5-polyprenylbenzoate decarboxylase: COQ4 (PVL30_001499).
5. 2-Polyprenyl-6-methoxyphenol <=> 2-Methoxy-6-all-trans-polyprenyl-1,4-benzoquinol. 2-Polyprenyl-6-methoxyphenol + 2 Reduced [2Fe-2S] ferredoxin + Oxygen + 2 H+ <=> 2-Methoxy-6-all-trans-polyprenyl-1,4-benzoquinol + 2 Oxidized [2Fe-2S] ferredoxin + H2O (R13426, EC 1.14.15.46). Catalysed by 4-hydroxy-3-polyprenylbenzoate 5-hydroxylase / 2-methoxy-6-polyprenylphenol 4-hydroxylase: COQ6.
6. 2-Methoxy-6-all-trans-polyprenyl-1,4-benzoquinol <=> 5-Methoxy-2-methyl-3-(all-trans-polyprenyl)benzene-1,4-diol. S-Adenosyl-L-methionine + 2-Methoxy-6-all-trans-polyprenyl-1,4-benzoquinol <=> S-Adenosyl-L-homocysteine + 5-Methoxy-2-methyl-3-(all-trans-polyprenyl)benzene-1,4-diol (R09737, EC 2.1.1.201). Catalysed by 2-methoxy-6-polyprenyl-1,4-benzoquinol methylase: COQ5 (PVL30_000748).
7. 5-Methoxy-2-methyl-3-(all-trans-polyprenyl)benzene-1,4-diol => 2-Polyprenyl-3-methyl-6-methoxy-1,4-benzoquinone. Reaction R13456. No gene is listed for this step.
8. 2-Polyprenyl-3-methyl-6-methoxy-1,4-benzoquinone <=> 2-Polyprenyl-3-methyl-5-hydroxy-6-methoxy-1,4-benzoquinone. 2-Polyprenyl-3-methyl-6-methoxy-1,4-benzoquinone + NADH + Oxygen <=> 2-Polyprenyl-3-methyl-5-hydroxy-6-methoxy-1,4-benzoquinone + NAD+ + H2O (R13408, EC 1.14.13.253). Catalysed by 3-demethoxyubiquinone 3-hydroxylase (NADH): CAT5 (PVL30_004614).
9. 2-Polyprenyl-3-methyl-5-hydroxy-6-methoxy-1,4-benzoquinone <=> Ubiquinone. 2-Polyprenyl-3-methyl-5-hydroxy-6-methoxy-1,4-benzoquinone + S-Adenosyl-L-methionine <=> Ubiquinone + S-Adenosyl-L-homocysteine (R08781, EC 2.1.1.64). Catalysed by polyprenyldihydroxybenzoate methyltransferase / 3-demethylubiquinol 3-O-methyltransferase: COQ3.

[Reaction sequence 17]
1. Chorismate <=> Anthranilate. Chorismate + Ammonia <=> Anthranilate + Pyruvate + H2O (R00985, EC 4.1.3.27). Catalysed by anthranilate synthase / indole-3-glycerol phosphate synthase: TRP3 (PVL30_000463); anthranilate synthase component I: TRP2 (PVL30_000192). Alternatively: Chorismate + L-Glutamine <=> Anthranilate + Pyruvate + L-Glutamate (R00986, EC 4.1.3.27). Catalysed by anthranilate synthase / indole-3-glycerol phosphate synthase: TRP3; anthranilate synthase component I: TRP2.
2. Anthranilate <=> N-(5-Phospho-D-ribosyl)anthranilate. N-(5-Phospho-D-ribosyl)anthranilate + Diphosphate <=> Anthranilate + 5-Phospho-alpha-D-ribose 1-diphosphate (R01073, EC 2.4.2.18). Catalysed by anthranilate phosphoribosyltransferase: TRP4 (PVL30_004405).
3. N-(5-Phospho-D-ribosyl)anthranilate <=> 1-(2-Carboxyphenylamino)-1-deoxy-D-ribulose 5-phosphate (R03509, EC 5.3.1.24). Catalysed by phosphoribosylanthranilate isomerase: TRP1 (PVL30_001420).
4. 1-(2-Carboxyphenylamino)-1-deoxy-D-ribulose 5-phosphate <=> Indoleglycerol phosphate. 1-(2-Carboxyphenylamino)-1-deoxy-D-ribulose 5-phosphate <=> Indoleglycerol phosphate + CO2 + H2O (R03508, EC 4.1.1.48). Catalysed by anthranilate synthase / indole-3-glycerol phosphate synthase: TRP3.
5. Indoleglycerol phosphate <=> L-Tryptophan. L-Serine + Indoleglycerol phosphate <=> L-Tryptophan + D-Glyceraldehyde 3-phosphate + H2O (R02722, EC 4.2.1.20). Catalysed by tryptophan synthase: TRP5 (PVL30_004240).

[Reaction sequence 18]
1. L-Glutamine <=> Carbamoyl phosphate. 2 ATP + L-Glutamine + HCO3- + H2O <=> 2 ADP + Orthophosphate + L-Glutamate + Carbamoyl phosphate (R00575, EC 6.3.5.5). Catalysed by carbamoyl-phosphate synthase large subunit: CPA2 (PVL30_000173); carbamoyl-phosphate synthase small subunit: CPA1 (PVL30_003975); carbamoyl-phosphate synthase / aspartate carbamoyltransferase: URA2 (PVL30_002943).
2. Carbamoyl phosphate <=> N-Carbamoyl-L-aspartate. Carbamoyl phosphate + L-Aspartate <=> Orthophosphate + N-Carbamoyl-L-aspartate (R01397, EC 2.1.3.2). Catalysed by carbamoyl-phosphate synthase / aspartate carbamoyltransferase: URA2.
3. N-Carbamoyl-L-aspartate <=> (S)-Dihydroorotate. (S)-Dihydroorotate + H2O <=> N-Carbamoyl-L-aspartate (R01993, EC 3.5.2.3). Catalysed by dihydroorotase: URA4 (PVL30_004937).
4. (S)-Dihydroorotate <=> Orotate. (S)-Dihydroorotate + Quinone <=> Orotate + Hydroquinone (R01868, EC 1.3.5.2). Catalysed by dihydroorotate dehydrogenase: URA9 (PVL30_000518).
5. Orotate + 5-Phospho-alpha-D-ribose 1-diphosphate <=> Orotidine 5'-phosphate. Orotidine 5'-phosphate + Diphosphate <=> Orotate + 5-Phospho-alpha-D-ribose 1-diphosphate (R01870, EC 2.4.2.10). Catalysed by orotate phosphoribosyltransferase: URA5 (PVL30_000196).
6. Orotidine 5'-phosphate <=> UMP. Orotidine 5'-phosphate <=> UMP + CO2 (R00965, EC 4.1.1.23). Catalysed by orotidine-5'-phosphate decarboxylase: URA3 (PVL30_002230).

[Reaction sequence 19]
1. Acetyl-CoA + Oxaloacetate <=> Citrate. Reaction R00351 (CIT1), as in step 1 of reaction sequence 3.
2. Citrate <=> cis-Aconitate. Reaction R01325 (ACO1), as in step 2 of reaction sequence 3.
3. cis-Aconitate <=> Isocitrate. Reaction R01900 (ACO1), as in step 2 of reaction sequence 3.
4. Isocitrate <=> Glyoxylate. Isocitrate <=> Succinate + Glyoxylate (R00479, EC 4.1.3.1). Catalysed by isocitrate/methylisocitrate lyase: ICL1 (PVL30_001798).
5. Acetyl-CoA + Glyoxylate <=> (S)-Malate. (S)-Malate + CoA <=> Acetyl-CoA + H2O + Glyoxylate (R00472, EC 2.3.3.9). Catalysed by malate synthase: MLS1 (PVL30_000482).
6. (S)-Malate <=> Oxaloacetate. Reaction R00342 (MDH1_1, MDH2, MDH1_3), as in step 10 of reaction sequence 3.

[Reaction sequence 20]
1. Propanoyl-CoA <=> Propenoyl-CoA. Propanoyl-CoA + Oxygen <=> Propenoyl-CoA + Hydrogen peroxide (R12356, EC 1.3.3.6). Catalysed by acyl-CoA oxidase: POX1_1 (PVL30_003749), POX1_2 (PVL30_003758).
2. Propenoyl-CoA <=> 3-Hydroxypropionyl-CoA. 3-Hydroxypropionyl-CoA <=> Propenoyl-CoA + H2O (R03045, EC 4.2.1.-). Catalysed by multifunctional beta-oxidation protein: FOX2 (PVL30_002238).
3. 3-Hydroxypropionyl-CoA <=> 3-Hydroxypropanoate. 3-Hydroxypropanoate + CoA <=> 3-Hydroxypropionyl-CoA + H2O (R03158, EC 3.1.2.4). Catalysed by 3-hydroxyisobutyryl-CoA hydrolase: EHD3 (PVL30_001515).
4. 3-Hydroxypropanoate <=> 3-Oxopropanoate. 3-Hydroxypropanoate + NAD+ <=> 3-Oxopropanoate + NADH + H+ (R01608, EC 1.1.1.59). Catalysed by 3-hydroxyisobutyrate/3-hydroxypropionate dehydrogenase: PVL30_005646.
5. 3-Oxopropanoate <=> Acetyl-CoA. 3-Oxopropanoate + CoA + NAD+ <=> Acetyl-CoA + CO2 + NADH + H+ (R00705, EC 1.2.1.18, 1.2.1.27). Catalysed by malonate-semialdehyde dehydrogenase (acetylating) / methylmalonate-semialdehyde dehydrogenase: ALD6 (PVL30_004376). Alternatively: 3-Oxopropanoate + CoA + NADP+ <=> Acetyl-CoA + CO2 + NADPH + H+ (R00706, EC 1.2.1.18). Catalysed by malonate-semialdehyde dehydrogenase (acetylating) / methylmalonate-semialdehyde dehydrogenase: ALD6.

[Reaction sequence 21]
1. L-Glutamate <=> N-Acetyl-L-glutamate. Acetyl-CoA + L-Glutamate <=> CoA + N-Acetyl-L-glutamate (R00259, EC 2.3.1.1). Catalysed by amino-acid N-acetyltransferase: ARG2 (PVL30_001748); glutamate N-acetyltransferase / amino-acid N-acetyltransferase: ECM42 (PVL30_005048).
2. N-Acetyl-L-glutamate <=> N-Acetyl-L-glutamate 5-phosphate. ATP + N-Acetyl-L-glutamate <=> ADP + N-Acetyl-L-glutamate 5-phosphate (R02649, EC 2.7.2.8). Catalysed by N-acetyl-gamma-glutamyl-phosphate reductase / acetylglutamate kinase: ARG5 (PVL30_000664).
3. N-Acetyl-L-glutamate 5-phosphate <=> N-Acetyl-L-glutamate 5-semialdehyde. N-Acetyl-L-glutamate 5-semialdehyde + Orthophosphate + NADP+ <=> N-Acetyl-L-glutamate 5-phosphate + NADPH + H+ (R03443, EC 1.2.1.38). Catalysed by N-acetyl-gamma-glutamyl-phosphate reductase / acetylglutamate kinase: ARG5.
4. N-Acetyl-L-glutamate 5-semialdehyde <=> N-Acetylornithine. N-Acetylornithine + 2-Oxoglutarate <=> N-Acetyl-L-glutamate 5-semialdehyde + L-Glutamate (R02283, EC 2.6.1.11). Catalysed by acetylornithine aminotransferase: ARG8 (PVL30_004166).
5. N-Acetylornithine <=> L-Ornithine. N-Acetylornithine + L-Glutamate <=> L-Ornithine + N-Acetyl-L-glutamate (R02282, EC 2.3.1.35). Catalysed by glutamate N-acetyltransferase / amino-acid N-acetyltransferase: ECM42.

[Reaction sequence 22]
1. IMP <=> Xanthosine 5'-phosphate. IMP + NAD+ + H2O <=> Xanthosine 5'-phosphate + NADH + H+ (R01130, EC 1.1.1.205). Catalysed by IMP dehydrogenase: IMD1 (PVL30_001865).
2. Xanthosine 5'-phosphate <=> GMP. ATP + Xanthosine 5'-phosphate + Ammonia <=> AMP + Diphosphate + GMP (R01230, EC 6.3.5.2). Catalysed by GMP synthase (glutamine-hydrolysing): GUA1 (PVL30_000414). Alternatively: ATP + Xanthosine 5'-phosphate + L-Glutamine + H2O <=> AMP + Diphosphate + GMP + L-Glutamate (R01231, EC 6.3.5.2). Catalysed by GMP synthase (glutamine-hydrolysing): GUA1.
3. GMP <=> GDP. ATP + GMP <=> ADP + GDP (R00332, EC 2.7.4.8). Catalysed by guanylate kinase: GUK1 (PVL30_004687).
4. GDP <=> GTP. ATP + GDP <=> ADP + GTP (R00330, EC 2.7.4.6). Catalysed by nucleoside-diphosphate kinase: NDK1.

[Reaction sequence 23]
1. UMP <=> UDP. ATP + UMP <=> ADP + UDP (R00158, EC 2.7.4.14). Catalysed by UMP-CMP kinase: URA6 (PVL30_001793).
2. UDP <=> UTP. ATP + UDP <=> ADP + UTP (R00156, EC 2.7.4.6). Catalysed by nucleoside-diphosphate kinase: NDK1.
3. UTP <=> CTP. ATP + UTP + Ammonia <=> ADP + Orthophosphate + CTP (R00571, EC 6.3.4.2). Catalysed by CTP synthase: URA7 (PVL30_004891). Alternatively: ATP + UTP + L-Glutamine + H2O <=> ADP + Orthophosphate + CTP + L-Glutamate (R00573, EC 6.3.4.2). Catalysed by CTP synthase: URA7.
4. CTP <=> CDP. ATP + CDP <=> ADP + CTP (R00570, EC 2.7.4.6). Catalysed by nucleoside-diphosphate kinase: NDK1.

[Reaction sequence 24]
1. Tetrahydrofolate <=> 5,10-Methylenetetrahydrofolate. 5,10-Methylenetetrahydrofolate + Glycine + H2O <=> Tetrahydrofolate + L-Serine (R00945, EC 2.1.2.1). Catalysed by glycine hydroxymethyltransferase: SHM1 (PVL30_005292), SHM2 (PVL30_005670).
2. 5,10-Methylenetetrahydrofolate <=> 5,10-Methenyltetrahydrofolate. 5,10-Methylenetetrahydrofolate + NADP+ <=> 5,10-Methenyltetrahydrofolate + NADPH (R01220, EC 1.5.1.5). Catalysed by methylenetetrahydrofolate dehydrogenase (NADP+) / methenyltetrahydrofolate cyclohydrolase / formyltetrahydrofolate synthetase: MIS1_1 (PVL30_000051), ADE3 (PVL30_002726). Alternatively: 5,10-Methylenetetrahydrofolate + NAD+ <=> 5,10-Methenyltetrahydrofolate + NADH (R01218, EC 1.5.1.15). Catalysed by methylenetetrahydrofolate dehydrogenase (NAD+): MTD1 (PVL30_004371).
3. 5,10-Methenyltetrahydrofolate <=> 10-Formyltetrahydrofolate. 5,10-Methenyltetrahydrofolate + H2O <=> 10-Formyltetrahydrofolate + H+ (R01655, EC 3.5.4.9). Catalysed by methylenetetrahydrofolate dehydrogenase (NADP+) / methenyltetrahydrofolate cyclohydrolase / formyltetrahydrofolate synthetase: MIS1_1, ADE3.
4. 10-Formyltetrahydrofolate <=> Tetrahydrofolate. Tetrahydrofolate + Formate + ATP <=> ADP + Orthophosphate + 10-Formyltetrahydrofolate (R00943, EC 6.3.4.3). Catalysed by methylenetetrahydrofolate dehydrogenase (NADP+) / methenyltetrahydrofolate cyclohydrolase / formyltetrahydrofolate synthetase: MIS1_1, ADE3.

[Reaction sequence 25]
1. 3-Methyl-2-oxobutanoic acid <=> 2-Dehydropantoate. 5,10-Methylenetetrahydrofolate + 3-Methyl-2-oxobutanoic acid + H2O <=> Tetrahydrofolate + 2-Dehydropantoate (R01226, EC 2.1.2.11). Catalysed by 3-methyl-2-oxobutanoate hydroxymethyltransferase: ECM31 (PVL30_001445).
2. 2-Dehydropantoate <=> (R)-Pantoate. (R)-Pantoate + NADP+ <=> 2-Dehydropantoate + NADPH + H+ (R02472, EC 1.1.1.169). Catalysed by 2-dehydropantoate 2-reductase: PAN5 (PVL30_004829).
3. New starting compound: Spermine <=> 3-Aminopropanal. Spermine + Oxygen + H2O <=> Spermidine + 3-Aminopropanal + Hydrogen peroxide (R09076, EC 1.5.3.17). Catalysed by polyamine oxidase: PVL30_004070.
4. 3-Aminopropanal <=> beta-Alanine. 3-Aminopropanal + NAD+ + H2O <=> beta-Alanine + NADH + H+ (R00904, EC 1.2.1.3). Catalysed by aldehyde dehydrogenase (NAD+): ALD5_1 (PVL30_001057), ALD5_2 (PVL30_001058), HFD1_1 (PVL30_001411), ALD2 (PVL30_002745), HFD1_2 (PVL30_005183).
5. (R)-Pantoate + beta-Alanine <=> Pantothenate. ATP + (R)-Pantoate + beta-Alanine <=> AMP + Diphosphate + Pantothenate (R02473, EC 6.3.2.1). Catalysed by pantoate--beta-alanine ligase: pan6 (PVL30_000110).

[Reaction sequence 26]
1. L-Glutamate <=> 4-Aminobutanoate. L-Glutamate <=> 4-Aminobutanoate + CO2 (R00261, EC 4.1.1.15). Catalysed by glutamate decarboxylase: GAD1 (PVL30_000349), GAD2 (PVL30_002200).

The pathway described above: Metabolic pathways - Lodderomyces elongisporus
KEGG pathway lel01100
